Fatty acid oxidation in Homo sapiens (part 2 of 3)
Subsystem of blankName (saracardoso/Metabolic_Models), a genome-scale metabolic model of Homo sapiens. It holds 455 reactions and 65 genes.

166. Beta Oxidation of Fatty Acid, EC 4.2.1.74
   CoA + dihomo-gamma-linolenoyl-CoA + FAD + H2O + NAD+ -> acetyl-CoA + FADH2 + gamma-linolenoyl-CoA + H+ + NADH  (mitochondria)
   Genes: ACADM or ACADS

167. Beta Oxidation of Fatty Acid, EC 4.2.1.74
   5 CoA + gamma-linolenoyl-CoA + 5 H2O + 5 NAD+ + 2 O2 -> 5 acetyl-CoA + 5 H+ + 2 H2O2 + 5 NADH + octanoyl-CoA  (mitochondria)
   Genes: ACADM or ACADS

168. Fatty Acid Beta Oxidation (C18:3->C16:3), Mitochondrial
   CoA + FAD + gamma-linolenoyl-CoA + H2O + NAD+ -> acetyl-CoA + FADH2 + H+ + NADH + 4,7,10-Hexadecatrienoyl Coenzyme A  (mitochondria)
   Genes: ACADVL and HADHA and HADHB
   Evidence: PMID 20195903, 20490924, 17143551

169. Fatty Acid Beta Oxidation (C16:3->C16:4), Mitochondrial
   FAD + 4,7,10-Hexadecatrienoyl Coenzyme A -> FADH2 + 2,4,7,10-Hexadecatetraenoyl Coenzyme A  (mitochondria)
   Genes: ACADVL
   Evidence: PMID 17374501

170. Fatty Acid Beta Oxidation (C16:4->C16:3), Mitochondrial
   H+ + NADPH + 2,4,7,10-Hexadecatetraenoyl Coenzyme A -> NADP+ + 3,7,10-Hexadecatrienoyl Coenzyme A  (mitochondria)
   Genes: DECR1
   Evidence: PMID 7818482

171. Isomerization (C16:3), Mitochondrial
   3,7,10-Hexadecatrienoyl Coenzyme A -> 2,7,10-Hexadecatrienoyl Coenzyme A  (mitochondria)
   Genes: ECI1
   Evidence: PMID 15351645

172. Fatty Acid Beta Oxidation (C16:3->C14:2), Mitochondrial
   CoA + H2O + NAD+ + 2,7,10-Hexadecatrienoyl Coenzyme A -> acetyl-CoA + H+ + NADH + 5,8-Tetradecadienoyl Coenzyme A  (mitochondria)
   Genes: HADHA and HADHB
   Evidence: PMID 20195903, 20490924, 17143551

173. Fatty Acid Beta Oxidation (C14:2->C12:2), Mitochondrial
   CoA + FAD + H2O + NAD+ + 5,8-Tetradecadienoyl Coenzyme A -> acetyl-CoA + FADH2 + H+ + NADH + 3,6-Dodecadienoyl Coenzyme A  (mitochondria)
   Genes: ACADVL and HADHA and HADHB
   Evidence: PMID 20195903, 20490924, 17143551

174. Isomerization (C12:2), Mitochondrial
   3,6-Dodecadienoyl Coenzyme A -> 2,6-Dodecadienoyl Coenzyme A  (mitochondria)
   Genes: ECI1
   Evidence: PMID 15351645

175. Fatty Acid Beta Oxidation (C12:2->C10:1), Mitochondrial
   CoA + H2O + NAD+ + 2,6-Dodecadienoyl Coenzyme A -> 4-cis-decenoyl-CoA + acetyl-CoA + H+ + NADH  (mitochondria)
   Genes: ECHS1 and HADH and ACAA2
   Evidence: PMID 20195903, 20490924, 17143551

176. Acyl Coenzyme A Oxidase, EC 1.3.3.6
   4-cis-decenoyl-CoA + O2 -> 2-trans-4-cis-decadienoyl-CoA + H2O2  (mitochondria)
   Genes: ACOX1
   Evidence: PMID 11356164, 7775433

177. Reduction (C10:2->C10:1), Mitochondrial
   2-trans-4-cis-decadienoyl-CoA + H+ + NADPH -> NADP+ + trans-3-decenoyl-CoA  (mitochondria)
   Genes: DECR1
   Evidence: PMID 7818482

178. Beta Oxidation Fatty Acid, EC 4.2.1.74
   (8Z,11Z,14Z,17Z)-eicosatetraenoyl-CoA + CoA + FAD + H2O + NAD+ -> (6Z,9Z,12Z,15Z)-octadecatetraenoyl-CoA + acetyl-CoA + FADH2 + H+ + NADH  (mitochondria)
   Genes: ACADM or ACADS

179. Beta Oxidation of Fatty Acid, EC 4.2.1.74
   (6Z,9Z,12Z,15Z)-octadecatetraenoyl-CoA + 5 CoA + FAD + 5 H2O + 5 NAD+ -> 5 acetyl-CoA + FADH2 + 5 H+ + 5 NADH + octanoyl-CoA  (mitochondria)
   Genes: ACADM or ACADS

180. Fatty Acid Beta Oxidation (C18:4->C16:4), Mitochondrial
   (6Z,9Z,12Z,15Z)-octadecatetraenoyl-CoA + CoA + FAD + H2O + NAD+ -> acetyl-CoA + FADH2 + H+ + NADH + 4,7,10,13-Hexadecatetraenoyl Coenzyme A  (mitochondria)
   Genes: ACADVL and HADHA and HADHB
   Evidence: PMID 20195903, 20490924, 17143551

181. Fatty Acid Beta Oxidation (C16:4->C16:5), Mitochondrial
   FAD + 4,7,10,13-Hexadecatetraenoyl Coenzyme A -> FADH2 + 2,4,7,10,13-Hexadecapentaenoyl Coenzyme A  (mitochondria)
   Genes: ACADVL
   Evidence: PMID 17374501

182. Fatty Acid Beta Oxidation (C16:5->C16:4), Mitochondrial
   H+ + NADPH + 2,4,7,10,13-Hexadecapentaenoyl Coenzyme A -> NADP+ + 3,7,10,13-Hexadecatetraenoyl Coenzyme A  (mitochondria)
   Genes: DECR1
   Evidence: PMID 7818482

183. Isomerization (C16:4), Mitochondrial
   3,7,10,13-Hexadecatetraenoyl Coenzyme A -> 2,7,10,13-Hexadecatetraenoyl Coenzyme A  (mitochondria)
   Genes: ECI1
   Evidence: PMID 15351645

184. Fatty Acid Beta Oxidation (C16:4->C14:3), Mitochondrial
   CoA + H2O + NAD+ + 2,7,10,13-Hexadecatetraenoyl Coenzyme A -> acetyl-CoA + H+ + NADH + 5,8,11-Tetradecatrienoyl Coenzyme A  (mitochondria)
   Genes: HADHA and HADHB
   Evidence: PMID 20195903, 20490924, 17143551

185. Beta Oxidation of Long Chain Fatty Acid, EC 4.2.1.74
   (7Z,10Z,13Z,16Z)-docosatetraenoyl-CoA + CoA + FAD + H2O + NAD+ -> acetyl-CoA + arachidonyl-CoA + FADH2 + H+ + NADH  (mitochondria)
   Genes: ACADM or ACADS

186. Beta Oxidation of Long Chain Fatty Acid, EC 1.3.99.3
   arachidonyl-CoA + 9 CoA + 5 FAD + 9 H2O + 9 NAD+ -> 10 acetyl-CoA + 5 FADH2 + 9 H+ + 9 NADH  (mitochondria)
   Genes: ACADM or ACADS
   Evidence: PMID 2565344, 3035565

187. Beta Oxidation of Long Chain Fatty Acid, EC 4.2.1.74
   (4Z,7Z,10Z,13Z,16Z)-docosapentaenoyl-CoA + CoA + H2O + NAD+ + O2 -> (5Z,8Z,11Z,14Z,17Z)-eicosapentaenoyl-CoA + acetyl-CoA + H+ + H2O2 + NADH  (mitochondria)
   Genes: ACADM or ACADS

188. Beta Oxidation of Fatty Acid, EC 4.2.1.74
   (5Z,8Z,11Z,14Z,17Z)-eicosapentaenoyl-CoA + CoA + H2O + NAD+ -> (6Z,9Z,12Z,15Z)-octadecatetraenoyl-CoA + acetyl-CoA + H+ + NADH  (mitochondria)
   Genes: ACADM or ACADS

189. Beta Oxidation of Long Chain Fatty Acid, EC 4.2.1.74
   (4Z,7Z,10Z,13Z,16Z,19Z)-docosahexaenoyl-CoA + CoA + H2O + NAD+ -> (5Z,8Z,11Z,14Z,17Z)-eicosapentaenoyl-CoA + acetyl-CoA + H+ + NADH  (mitochondria)
   Genes: ACADM or ACADS
   Evidence: PMID 2565344, 3035565

190. Beta Oxidation of Long Chain Fatty Acid, EC 4.2.1.74
   (15Z)-tetracosenoyl-CoA + 3 CoA + 3 H2O + 3 NAD+ + 3 O2 -> 3 acetyl-CoA + 3 H+ + 3 H2O2 + 3 NADH + oleoyl-CoA  (peroxisome)
   Genes: (ACAA1 and HSD17B4 and ACOX1) or (ACAA1 and EHHADH and ACOX1) Closed in the default model.

191. Beta Oxidation of Long Chain Fatty Acid, EC 4.2.1.74
   (9Z,12Z,15Z,18Z)-tetracosatetraenoyl-CoA + CoA + H2O + NAD+ + O2 -> acetyl-CoA + H+ + H2O2 + NADH + (7Z,10Z,13Z,16Z)-docosatetraenoyl-CoA  (peroxisome)
   Genes: (ACAA1 and HSD17B4 and ACOX1) or (ACAA1 and EHHADH and ACOX1) Closed in the default model.

192. Beta Oxidation of Long Chain Fatty Acid, EC 4.2.1.74
   CoA + H2O + NAD+ + O2 + (7Z,10Z,13Z,16Z)-docosatetraenoyl-CoA -> acetyl-CoA + arachidonyl-CoA + H+ + H2O2 + NADH  (peroxisome)
   Genes: (ACAA1 and HSD17B4 and ACOX1) or (ACAA1 and EHHADH and ACOX1) Closed in the default model.

193. Palmitoyl Coenzyme A:L-Carnitine O-Palmitoyltransferase, EC 2.3.1.21
   arachidonyl-CoA + L-carnitine -> CoA + arachidonyl-carnitine  (peroxisome)
   Genes: CPT1A and CPT2
   Evidence: PMID 1735445, 1988962, 2355017, 6361812, 7892212 Closed in the default model.

194. Beta Oxidation of Long Chain Fatty Acid, EC 4.2.1.74
   (9Z,12Z,15Z,18Z,21Z)-tetracosapentaenoyl-CoA + CoA + H2O + NAD+ + O2 -> acetyl-CoA + H+ + H2O2 + NADH + (7Z,10Z,13Z,16Z,19Z)-docosapentaenoyl-CoA  (peroxisome)
   Genes: (ACAA1 and HSD17B4 and ACOX1) or (ACAA1 and EHHADH and ACOX1) Closed in the default model.

195. Beta Oxidation of Long Chain Fatty Acid, EC 4.2.1.74
   (6Z,9Z,12Z,15Z,18Z)-tetracosapentaenoyl-CoA + CoA + H2O + NAD+ + O2 -> (4Z,7Z,10Z,13Z,16Z)-docosapentaenoyl-CoA + acetyl-CoA + H+ + H2O2 + NADH  (peroxisome)
   Genes: (ACAA1 and HSD17B4 and ACOX1) or (ACAA1 and EHHADH and ACOX1) Closed in the default model.

196. Beta Oxidation of Long Chain Fatty Acid, EC 4.2.1.74
   (4Z,7Z,10Z,13Z,16Z)-docosapentaenoyl-CoA + CoA + H2O + NAD+ + O2 -> acetyl-CoA + H+ + H2O2 + NADH + (5Z,8Z,11Z,14Z,17Z)-eicosapentaenoyl-CoA  (peroxisome)
   Genes: (ACAA1 and HSD17B4 and ACOX1) or (ACAA1 and EHHADH and ACOX1) Closed in the default model.

197. Beta Oxidation of Long Chain Fatty Acid, EC 4.2.1.74
   CoA + H2O + NAD+ + (5Z,8Z,11Z,14Z,17Z)-eicosapentaenoyl-CoA -> acetyl-CoA + H+ + NADH + (6Z,9Z,12Z,15Z)-octadecatetraenoyl-CoA  (peroxisome)
   Genes: (ACAA1 and EHHADH and ACOX1) or (ACAA1 and HSD17B4 and ACOX1) Closed in the default model.

198. Beta Oxidation of Long Chain Fatty Acid, EC 4.2.1.74
   5 CoA + 5 H2O + 5 NAD+ + O2 + (6Z,9Z,12Z,15Z)-octadecatetraenoyl-CoA -> 5 acetyl-CoA + 5 H+ + H2O2 + 5 NADH + octanoyl-CoA  (peroxisome)
   Genes: (ACAA1 and HSD17B4 and ACOX1) or (ACAA1 and EHHADH and ACOX1) Closed in the default model.

199. Fatty Acid Beta Oxidation (C8->C6), Peroxisomal
   CoA + H2O + NAD+ + O2 + octanoyl-CoA -> acetyl-CoA + H+ + H2O2 + hexanoyl-CoA + NADH  (peroxisome)
   Genes: ACAA1 and EHHADH and HSD17B4 and ACOX1
   Evidence: PMID 11411544 Closed in the default model.

200. Fatty Acid Beta Oxidation (C6->C4), Peroxisomal
   CoA + H2O + hexanoyl-CoA + NAD+ + O2 -> acetyl-CoA + butyryl-CoA + H+ + H2O2 + NADH  (peroxisome)
   Genes: ACAA1 and EHHADH and HSD17B4 and ACOX1
   Evidence: PMID 11356164

201. Acylcoa Hydrolase, Peroxisome
   H2O + hexanoyl-CoA -> CoA + H+ + Hexanoate (N-C6:0)  (peroxisome) Closed in the default model.

202. Fatty Acid Beta Oxidation (C18:4->C16:4), Peroxisomal
   CoA + H2O + NAD+ + O2 + (6Z,9Z,12Z,15Z)-octadecatetraenoyl-CoA -> acetyl-CoA + H+ + H2O2 + NADH + 4,7,10,13-Hexadecatetraenoyl Coenzyme A  (peroxisome)
   Genes: ACAA1 and EHHADH and HSD17B4 and ACOX1
   Evidence: PMID 20558530 Closed in the default model.

203. Fatty Acid Beta Oxidation (C16:4->C16:5), Peroxisomal
   O2 + 4,7,10,13-Hexadecatetraenoyl Coenzyme A -> H2O2 + 2,4,7,10,13-Hexadecapentaenoyl Coenzyme A  (peroxisome)
   Genes: ACOX1
   Evidence: PMID 18536048, 17458872 Closed in the default model.

204. Fatty Acid Beta Oxidation (C16:5->C16:4), Peroxisomal
   H+ + NADPH + 2,4,7,10,13-Hexadecapentaenoyl Coenzyme A -> NADP+ + 3,7,10,13-Hexadecatetraenoyl Coenzyme A  (peroxisome)
   Genes: DECR2
   Evidence: PMID 11514237 Closed in the default model.

205. Isomerization (C16:4), Peroxisomal
   3,7,10,13-Hexadecatetraenoyl Coenzyme A -> 2,7,10,13-Hexadecatetraenoyl Coenzyme A  (peroxisome)
   Genes: EHHADH or ECI2
   Evidence: PMID 1495956, 2303409, 10419495, 3582650 Closed in the default model.

206. Fatty Acid Beta Oxidation (C16:4->C14:3), Peroxisomal
   CoA + H2O + NAD+ + 2,7,10,13-Hexadecatetraenoyl Coenzyme A -> acetyl-CoA + H+ + NADH + 5,8,11-Tetradecatrienoyl Coenzyme A  (peroxisome)
   Genes: ACAA1 and EHHADH and HSD17B4
   Evidence: PMID 7876265, 20558530 Closed in the default model.

207. Fatty Acid Beta Oxidation (C14:3->C12:3), Peroxisomal
   CoA + H2O + NAD+ + O2 + 5,8,11-Tetradecatrienoyl Coenzyme A -> acetyl-CoA + H+ + H2O2 + NADH + 3,6,9-Dodecatrienoyl Coenzyme A  (peroxisome)
   Genes: ACAA1 and EHHADH and HSD17B4 and ACOX1
   Evidence: PMID 20558530 Closed in the default model.

208. Isomerization (C12:3), Peroxisomal
   3,6,9-Dodecatrienoyl Coenzyme A -> 2,6,9-Dodecatrienoyl Coenzyme A  (peroxisome)
   Genes: EHHADH or ECI2
   Evidence: PMID 1495956, 2303409, 10419495, 3582650 Closed in the default model.

209. Fatty Acid Beta Oxidation (C12:3->C10:2), Peroxisomal
   CoA + H2O + NAD+ + 2,6,9-Dodecatrienoyl Coenzyme A -> acetyl-CoA + H+ + NADH + 4,7-Decadienoyl Coenzyme A  (peroxisome)
   Genes: ACAA1 and EHHADH and HSD17B4
   Evidence: PMID 20558530, 20064629 Closed in the default model.

210. Fatty Acid Beta Oxidation (C10:2->C10:3), Peroxisomal
   O2 + 4,7-Decadienoyl Coenzyme A -> H2O2 + 2,4,7-Decatrienoyl Coenzyme A  (peroxisome)
   Genes: ACOX1
   Evidence: PMID 18536048, 17458872 Closed in the default model.

211. Fatty Acid Beta Oxidation (C10:3->C10:2), Peroxisomal
   H+ + NADPH + 2,4,7-Decatrienoyl Coenzyme A -> NADP+ + 3,7-Decadienoyl Coenzyme A  (peroxisome)
   Genes: DECR2
   Evidence: PMID 11514237 Closed in the default model.

212. Isomerization (C10:2), Peroxisomal
   3,7-Decadienoyl Coenzyme A -> 2,7-Decadienoyl Coenzyme A  (peroxisome)
   Genes: EHHADH or ECI2
   Evidence: PMID 1495956, 2303409, 10419495, 3582650 Closed in the default model.

213. Fatty Acid Beta Oxidation (C10:2->C8:1), Peroxisomal
   CoA + H2O + NAD+ + 2,7-Decadienoyl Coenzyme A -> acetyl-CoA + H+ + NADH + 5-Octenoyl Coenzyme A  (peroxisome)
   Genes: ACAA1 and EHHADH and HSD17B4
   Evidence: PMID 20558530 Closed in the default model.

214. Fatty Acid Beta Oxidation (C8:1->C6:1), Peroxisomal
   CoA + H2O + NAD+ + O2 + 5-Octenoyl Coenzyme A -> acetyl-CoA + H+ + H2O2 + NADH + 3-Hexenoyl Coenzyme A  (peroxisome)
   Genes: ACAA1 and EHHADH and HSD17B4 and ACOX1
   Evidence: PMID 20558530 Closed in the default model.

215. Isomerization (C6:1), Peroxisomal
   3-Hexenoyl Coenzyme A -> (2E)-hexenoyl-CoA  (peroxisome)
   Genes: EHHADH or ECI2
   Evidence: PMID 1495956, 2303409, 10419495, 3582650 Closed in the default model.

216. Fatty Acid Beta Oxidation (C6:1->C4:0), Peroxisomal
   (2E)-hexenoyl-CoA + CoA + H2O + NAD+ -> acetyl-CoA + butyryl-CoA + H+ + NADH  (peroxisome)
   Genes: ACAA1 and EHHADH and HSD17B4
   Evidence: PMID 20064629 Closed in the default model.

217. Fatty Acid Beta Oxidation (C22:5->C22:6), Peroxisomal
   (4Z,7Z,10Z,13Z,16Z)-docosapentaenoyl-CoA + O2 -> H2O2 + 2,4,7,10,13,16-Docosahexenoyl Coenzyme A  (peroxisome)
   Genes: ACOX1
   Evidence: PMID 18536048, 17458872 Closed in the default model.

218. Fatty Acid Beta Oxidation (C22:6->C22:5), Peroxisomal
   H+ + NADPH + 2,4,7,10,13,16-Docosahexenoyl Coenzyme A -> NADP+ + 3,7,10,13,16-Docosapentenoyl Coenzyme A  (peroxisome)
   Genes: DECR2
   Evidence: PMID 11514237 Closed in the default model.

219. Isomerization (C22:5), Peroxisomal
   3,7,10,13,16-Docosapentenoyl Coenzyme A -> 2,7,10,13,16-Docosapentenoyl Coenzyme A  (peroxisome)
   Genes: EHHADH or ECI2
   Evidence: PMID 1495956, 2303409, 10419495, 3582650 Closed in the default model.

220. Fatty Acid Beta Oxidation (C22:5->C20:4), Peroxisomal
   CoA + H2O + NAD+ + 2,7,10,13,16-Docosapentenoyl Coenzyme A -> acetyl-CoA + H+ + NADH + 5,8,11,14-Eicosatetraenoyl Coenzyme A  (peroxisome)
   Genes: ACAA1 and EHHADH and HSD17B4
   Evidence: PMID 20064629 Closed in the default model.

221. Fatty Acid Beta Oxidation (C20:4->C20:5), Peroxisomal
   O2 + 5,8,11,14-Eicosatetraenoyl Coenzyme A -> H2O2 + 2,5,8,11,14-Eicosapentaenoyl Coenzyme A  (peroxisome)
   Genes: ACOX1
   Evidence: PMID 18536048, 17458872 Closed in the default model.

222. Fatty Acid Beta Oxidation (C20:5->C18:4), Peroxisomal
   CoA + H2O + NAD+ + 2,5,8,11,14-Eicosapentaenoyl Coenzyme A -> acetyl-CoA + H+ + NADH + 3,6,9,12-Octadecatetraenoyl Coenzyme A  (peroxisome)
   Genes: ACAA1 and EHHADH and HSD17B4
   Evidence: PMID 20064629 Closed in the default model.

223. Isomerization (C18:4), Peroxisomal
   3,6,9,12-Octadecatetraenoyl Coenzyme A -> 2,6,9,12-Octadecatetraenoyl Coenzyme A  (peroxisome)
   Genes: EHHADH or ECI2
   Evidence: PMID 1495956, 2303409, 10419495, 3582650 Closed in the default model.

224. Fatty Acid Beta Oxidation (C18:4->C16:3), Peroxisomal
   CoA + H2O + NAD+ + 2,6,9,12-Octadecatetraenoyl Coenzyme A -> acetyl-CoA + H+ + NADH + 4,7,10-Hexadecatrienoyl Coenzyme A  (peroxisome)
   Genes: ACAA1 and EHHADH and HSD17B4
   Evidence: PMID 20064629 Closed in the default model.

225. Fatty Acid Beta Oxidation (C16:3->C16:4), Peroxisomal
   O2 + 4,7,10-Hexadecatrienoyl Coenzyme A -> H2O2 + 2,4,7,10-Hexadecatetraenoyl Coenzyme A  (peroxisome)
   Genes: ACOX1
   Evidence: PMID 18536048, 17458872 Closed in the default model.

226. Fatty Acid Beta Oxidation (C16:4->C16:3), Peroxisomal
   H+ + NADPH + 2,4,7,10-Hexadecatetraenoyl Coenzyme A -> NADP+ + 3,7,10-Hexadecatrienoyl Coenzyme A  (peroxisome)
   Genes: DECR2
   Evidence: PMID 11514237 Closed in the default model.

227. Isomerization (C16:3), Peroxisomal
   3,7,10-Hexadecatrienoyl Coenzyme A -> 2,7,10-Hexadecatrienoyl Coenzyme A  (peroxisome)
   Genes: EHHADH or ECI2
   Evidence: PMID 1495956, 2303409, 10419495, 3582650 Closed in the default model.

228. Fatty Acid Beta Oxidation (C16:3->C14:2), Peroxisomal
   CoA + H2O + NAD+ + 2,7,10-Hexadecatrienoyl Coenzyme A -> acetyl-CoA + H+ + NADH + 5,8-Tetradecadienoyl Coenzyme A  (peroxisome)
   Genes: ACAA1 and EHHADH and HSD17B4
   Evidence: PMID 20558530 Closed in the default model.

229. Fatty Acid Beta Oxidation (C14:2->C12:2), Peroxisomal
   CoA + H2O + NAD+ + O2 + 5,8-Tetradecadienoyl Coenzyme A -> acetyl-CoA + H+ + H2O2 + NADH + 3,6-Dodecadienoyl Coenzyme A  (peroxisome)
   Genes: ACAA1 and EHHADH and HSD17B4 and ACOX1
   Evidence: PMID 20558530 Closed in the default model.

230. Isomerization (C12:2), Peroxisomal
   3,6-Dodecadienoyl Coenzyme A -> 2,6-Dodecadienoyl Coenzyme A  (peroxisome)
   Genes: EHHADH or ECI2
   Evidence: PMID 1495956, 2303409, 10419495, 3582650 Closed in the default model.

231. Fatty Acid Beta Oxidation (C12:2->C10:1), Peroxisomal
   CoA + H2O + NAD+ + 2,6-Dodecadienoyl Coenzyme A -> 4-cis-decenoyl-CoA + acetyl-CoA + H+ + NADH  (peroxisome)
   Genes: ACAA1 and EHHADH and HSD17B4
   Evidence: PMID 20558530 Closed in the default model.

232. RE1519X, EC 1.3.99.13
   4-cis-decenoyl-CoA + FAD -> 2-trans-4-cis-decadienoyl-CoA + FADH2  (peroxisome)
   Genes: ACOX3 or ACOX1
   Evidence: PMID 10407780, 11356167, 8973539 Closed in the default model.

233. Fatty Acid Beta Oxidation (C10:2->C10:1), Peroxisomal
   2-trans-4-cis-decadienoyl-CoA + H+ + NADPH -> NADP+ + trans-3-decenoyl-CoA  (peroxisome)
   Genes: DECR2
   Evidence: PMID 11514237 Closed in the default model.

234. Fatty Acid Beta Oxidation (C10:1->C10:2), Peroxisomal
   4-cis-decenoyl-CoA + O2 -> 2-trans-4-cis-decadienoyl-CoA + H2O2  (peroxisome)
   Genes: ACOX1
   Evidence: PMID 18536048, 17458872 Closed in the default model.

235. Beta Oxidation of Long Chain Fatty Acid, EC 4.2.1.74
   (6Z,9Z,12Z,15Z,18Z,21Z)-tetracosahexaenoyl-CoA + CoA + H2O + NAD+ + O2 -> (4Z,7Z,10Z,13Z,16Z,19Z)-docosahexaenoyl-CoA + acetyl-CoA + H+ + H2O2 + NADH  (peroxisome)
   Genes: (ACAA1 and HSD17B4 and ACOX1) or (ACAA1 and EHHADH and ACOX1) Closed in the default model.

236. Beta Oxidation of Long Chain Fatty Acid, EC 4.2.1.74
   (4Z,7Z,10Z,13Z,16Z,19Z)-docosahexaenoyl-CoA + CoA + H2O + NAD+ -> acetyl-CoA + H+ + NADH + (5Z,8Z,11Z,14Z,17Z)-eicosapentaenoyl-CoA  (peroxisome)
   Genes: (ACAA1 and HSD17B4 and ACOX1) or (ACAA1 and EHHADH and ACOX1) Closed in the default model.

237. Beta Oxidation of Long Chain Fatty Acid, EC 4.2.1.74
   CoA + H2O + hexacosanoyl-CoA + NAD+ + O2 -> acetyl-CoA + H+ + H2O2 + NADH + tetracosanoyl-CoA  (peroxisome)
   Genes: (ACAA1 and HSD17B4 and ACOX1) or (ACAA1 and EHHADH and ACOX1) Closed in the default model.

238. Beta Oxidation of Long Chain Fatty Acid, EC 4.2.1.74
   2 CoA + 2 H2O + 2 NAD+ + 2 O2 + tetracosanoyl-CoA -> 2 acetyl-CoA + eicosanoyl-CoA + 2 H+ + 2 H2O2 + 2 NADH  (peroxisome)
   Genes: (ACAA1 and HSD17B4 and ACOX1) or (ACAA1 and EHHADH and ACOX1) Closed in the default model.

239. Beta Oxidation of Long Chain Fatty Acid, EC 4.2.1.74
   CoA + eicosanoyl-CoA + H2O + NAD+ + O2 -> acetyl-CoA + H+ + H2O2 + NADH + stearoyl-CoA  (peroxisome)
   Genes: (ACAA1 and HSD17B4 and ACOX1) or (ACAA1 and EHHADH and ACOX1) Closed in the default model.

240. Beta Oxidation of Long Chain Fatty Acid, EC 2.3.1.16
   CoA + H2O + NAD+ + O2 + stearoyl-CoA -> acetyl-CoA + H+ + H2O2 + NADH + palmitoyl-CoA  (peroxisome)
   Genes: (ACAA1 and HSD17B4 and ACOX1) or (ACAA1 and EHHADH and ACOX1) Closed in the default model.

241. Beta Oxidation of Long Chain Fatty Acid, EC 4.2.1.74
   4 CoA + 4 H2O + 4 NAD+ + 4 O2 + palmitoyl-CoA -> 4 acetyl-CoA + 4 H+ + 4 H2O2 + 4 NADH + octanoyl-CoA  (peroxisome)
   Genes: (ACAA1 and HSD17B4 and ACOX1) or (ACAA1 and EHHADH and ACOX1) Closed in the default model.

242. Palmitoyl Coenzyme A:L-Carnitine O-Palmitoyltransferase, EC 2.3.1.21
   L-carnitine + palmitoyl-CoA -> CoA + L-palmitoylcarnitine  (peroxisome)
   Genes: CPT1A and CPT2
   Evidence: PMID 1735445, 1988962, 2355017, 6361812, 7892212 Closed in the default model.

243. Fatty Acid Beta Oxidation (C16->C14), Peroxisomal
   CoA + H2O + NAD+ + O2 + palmitoyl-CoA -> acetyl-CoA + H+ + H2O2 + myristoyl-CoA + NADH  (peroxisome)
   Genes: ACAA1 and EHHADH and HSD17B4 and ACOX1
   Evidence: PMID 11411544, 7876265 Closed in the default model.

244. Fatty Acid Beta Oxidation (C14->C12), Peroxisomal
   CoA + H2O + myristoyl-CoA + NAD+ + O2 -> acetyl-CoA + H+ + H2O2 + lauroyl-CoA + NADH  (peroxisome)
   Genes: ACAA1 and EHHADH and HSD17B4 and ACOX1
   Evidence: PMID 11411544 Closed in the default model.

245. Fatty Acid Beta Oxidation (C12->C10), Peroxisomal
   CoA + H2O + lauroyl-CoA + NAD+ + O2 -> acetyl-CoA + decanoyl-CoA + H+ + H2O2 + NADH  (peroxisome)
   Genes: ACAA1 and EHHADH and HSD17B4 and ACOX1
   Evidence: PMID 11411544 Closed in the default model.

246. Fatty Acid Beta Oxidation (C10->C8), Peroxisomal
   CoA + decanoyl-CoA + H2O + NAD+ + O2 -> acetyl-CoA + H+ + H2O2 + NADH + octanoyl-CoA  (peroxisome)
   Genes: ACAA1 and EHHADH and HSD17B4 and ACOX1
   Evidence: PMID 11411544 Closed in the default model.

247. Fatty Acid Beta Oxidation (C24->C22), Peroxisomal
   CoA + H2O + NAD+ + O2 + tetracosanoyl-CoA -> acetyl-CoA + docosanoyl-CoA + H+ + H2O2 + NADH  (peroxisome)
   Genes: ACAA1 and EHHADH and HSD17B4 and ACOX1
   Evidence: PMID 2117919 Closed in the default model.

248. Fatty Acid Beta Oxidation (C22->C20), Peroxisomal
   CoA + docosanoyl-CoA + H2O + NAD+ + O2 -> acetyl-CoA + eicosanoyl-CoA + H+ + H2O2 + NADH  (peroxisome)
   Genes: ACAA1 and EHHADH and HSD17B4 and ACOX1
   Evidence: PMID 11124748 Closed in the default model.

249. Heptadecanoate Transport into the Mitochondria, EC 1.1.1.88
   heptadecanoylcarnitine [cytosol] <-> heptadecanoylcarnitine [mitochondria]
   Genes: SLC25A20
   Evidence: PMID 14598172

250. Lecithin-Cholesterol Acyltransferase, EC 2.3.1.43
   cholesterol + PC-LD pool -> cholesterol-ester pool + 2-lysolecithin pool  (extracellular)
   Genes: LCAT
   Evidence: PMID 11435418, 11966470 Closed in the default model.

251. Transport into the Mitochondria (Carnitine), EC 4.4.1.5
   (6Z,9Z)-octadecadienoylcarnitine [cytosol] <-> (6Z,9Z)-octadecadienoylcarnitine [mitochondria]
   Genes: SLC25A20

252. Transport into the Mitochondria (Carnitine)
   linoleic-carnitine [cytosol] <-> linoleic-carnitine [mitochondria]
   Genes: SLC25A20

253. Transport into the Mitochondria (Carnitine)
   gamma-linolenoylcarnitine [cytosol] <-> gamma-linolenoylcarnitine [mitochondria]
   Genes: SLC25A20

254. Transport into the Cytosol from Peroxisome (Carnitine)
   O-propanoylcarnitine [peroxisome] -> O-propanoylcarnitine [cytosol]
   Evidence: PMID 7654220 Closed in the default model.

255. Transport into the Mitochondria from Cytosol (Carnitine)
   O-propanoylcarnitine [cytosol] <-> O-propanoylcarnitine [mitochondria]
   Genes: SLC25A20
   Evidence: PMID 7654220

256. Pentadecanoate Transport into the Mitochondria, EC 4.2.1.17
   pentadecanoylcarnitine [cytosol] <-> pentadecanoylcarnitine [mitochondria]
   Genes: SLC25A20
   Evidence: PMID 14598172

257. Transport into the Mitochondria (Carnitine), EC 2.4.99.7
   (6Z,9Z,12Z,15Z)-octadecatetraenoylcarnitine [cytosol] <-> (6Z,9Z,12Z,15Z)-octadecatetraenoylcarnitine [mitochondria]
   Genes: SLC25A20

258. Transport into the Mitochondria (Carnitine)
   (9Z,12Z,15Z,18Z,21Z)-tetracosapentaenoylcarnitine [cytosol] <-> (9Z,12Z,15Z,18Z,21Z)-tetracosapentaenoylcarnitine [mitochondria]
   Genes: SLC25A20

259. Transport into the Mitochondria (Carnitine), EC 3.6.1.15
   (6Z,9Z,12Z,15Z,18Z)-tetracosapentaenoylcarnitine [cytosol] <-> (6Z,9Z,12Z,15Z,18Z)-tetracosapentaenoylcarnitine [mitochondria]
   Genes: SLC25A20

260. Transport into the Mitochondria (Carnitine)
   (9Z,12Z,15Z,18Z)-tetracosatetraenoylcarnitine [cytosol] <-> (9Z,12Z,15Z,18Z)-tetracosatetraenoylcarnitine [mitochondria]
   Genes: SLC25A20

261. Transport into the Mitochondria (Carnitine), EC 1.11.1.7
   (5Z,8Z,11Z,14Z,17Z)-eicosapentaenoylcarnitine [cytosol] <-> (5Z,8Z,11Z,14Z,17Z)-eicosapentaenoylcarnitine [mitochondria]
   Genes: SLC25A20

262. Transport into the Mitochondria (Carnitine), EC 2.7.1.28
   tetradecenoylcarnitine(5) [cytosol] <-> tetradecenoylcarnitine(5) [mitochondria]
   Genes: SLC25A20

263. Palmitoyl Coenzyme A:L-Carnitine O-Palmitoyltransferase, EC 2.3.1.21
   L-carnitine + linoleoyl-CoA -> CoA + linoleic-carnitine  (peroxisome)
   Genes: CPT1A and CPT2
   Evidence: PMID 1735445, 1988962, 2355017, 6361812, 7892212 Closed in the default model.

264. Long-Chain-Fatty-Acid---Coa Ligase, EC 6.2.1.3
   ATP + CoA + palmitolate -> AMP + PPi + (2E)-hexadecenoyl-CoA  (endoplasmic reticulum)
   Genes: ACSL4 or ACSL3 or ACSBG2 or SLC27A2 or ACSL1 or ACSL6 or ACSL5
   Evidence: PMID 8584017 Closed in the default model.

265. Long-Chain-Fatty-Acid---Coa Ligase, EC 6.2.1.3
   ATP + CoA + palmitolate -> AMP + PPi + (2E)-hexadecenoyl-CoA  (cytosol)
   Genes: ACSL4 or ACSL3 or ACSBG2 or SLC27A2 or ACSL1 or ACSL6 or ACSL5
   Evidence: PMID 8584017 Closed in the default model.

266. Long-Chain-Fatty-Acid---Coa Ligase, EC 6.2.1.3
   ATP + CoA + 8 H+ + stearidonic acid -> AMP + PPi + stearoyl-CoA  (endoplasmic reticulum)
   Genes: ACSL4 or ACSL3 or ACSBG2 or SLC27A2 or ACSL1 or ACSL6 or ACSL5
   Evidence: PMID 8584017

267. Long-Chain-Fatty-Acid---Coa Ligase, EC 6.2.1.3
   ATP + CoA + linolenate -> AMP + gamma-linolenoyl-CoA + PPi  (endoplasmic reticulum)
   Genes: ACSL4 or ACSL3 or ACSBG2 or SLC27A2 or ACSL1 or ACSL6 or ACSL5
   Evidence: PMID 8584017 Closed in the default model.

268. Long-Chain-Acyl Coenzyme A Dehydrogenase, EC 2.3.1.86
   3-oxooleoyl-CoA + CoA -> acetyl-CoA + palmitoleoyl-CoA  (mitochondria)
   Genes: (HADHB and ACAA2) or (ACAA1 and HADHB)

269. RE1516X, EC 1.3.99.13
   FAD + linoleoyl-CoA -> FADH2 + trans,cis,cis-2,9,12-octadecatrienoyl-CoA  (peroxisome)
   Genes: ACOX3 or ACOX1
   Evidence: PMID 10407780, 11356167, 8973539 Closed in the default model.

270. RE1517X, EC 1.3.99.13
   cis,cis-palmito-7,10-dienoyl-CoA + FAD -> FADH2 + trans,cis,cis-2,7,10-hexadecatrienoyl-CoA  (peroxisome)
   Genes: ACOX3 or ACOX1
   Evidence: PMID 10407780, 11356167, 8973539 Closed in the default model.

271. RE1518X, EC 1.3.99.13
   cis,cis-myristo-5,8-dienoyl-CoA + FAD -> FADH2 + trans-2-cis,cis-5,8-tetradecatrienoyl-CoA  (peroxisome)
   Genes: ACOX3 or ACOX1
   Evidence: PMID 10407780, 11356167, 8973539 Closed in the default model.

272. Long-Chain-Fatty-Acid- Coenzyme A Ligase, EC 6.2.1.3
   ATP + CoA + palmitolate -> AMP + palmitoleoyl-CoA + PPi  (mitochondria)
   Genes: ACSL4 or ACSL3 or ACSL1 or ACSL6 or ACSL5
   Evidence: PMID 10479480, 9784915 Closed in the default model.

273. RE2913X, EC 1.3.99.3
   FAD + palmitoleoyl-CoA -> FADH2 + trans,cis-hexadeca-2,9-dienoyl-CoA  (peroxisome)
   Genes: ACOX3 or ACOX1
   Evidence: PMID 1047780, 11135616, 8973539 Closed in the default model.

274. RE2914X, EC 1.3.99.3
   (7Z)-tetradecenoyl-CoA + FAD -> FADH2 + trans,cis-myristo-2,7-dienoyl-CoA  (peroxisome)
   Genes: ACOX3 or ACOX1
   Evidence: PMID 1047780, 11135616, 8973539 Closed in the default model.

275. Acyl Coenzyme A Oxidase, EC 1.3.3.6
   cis,cis-myristo-5,8-dienoyl-CoA + O2 -> H2O2 + trans-2-cis,cis-5,8-tetradecatrienoyl-CoA  (mitochondria)
   Genes: ACOX1
   Evidence: PMID 10407780, 7775433

276. Dodecenoyl Coenzyme A Isomerase, EC 5.3.3.8
   trans-2-cis,cis-5,8-tetradecatrienoyl-CoA <-> (3E,5Z,8Z)-Tetradecatrienoyl Coenzyme A  (mitochondria)
   Genes: EHHADH or ECI1 or ECI2
   Evidence: PMID 10407780, 7775433

277. RE3000M, EC 2.3.1.16
   (3E,5Z,8Z)-Tetradecatrienoyl Coenzyme A <-> Trans-2-Cis,Cis-4,8-Tetradecatrienoyl Coenzyme A  (mitochondria)
   Genes: ECH1
   Evidence: PMID 10407780, 7775433

278. 2,4-Dienoyl Coenzyme A Reductase (NADPH), EC 1.3.1.34
   H+ + NADPH + Trans-2-Cis,Cis-4,8-Tetradecatrienoyl Coenzyme A <-> NADP+ + Trans-3-Cis-8-Tetradecadienoyl Coenzyme A  (mitochondria)
   Genes: DECR1
   Evidence: PMID 10407780, 7775433

279. Dodecenoyl Coenzyme A Isomerase, EC 5.3.3.8
   Trans-2-Cis-8-Tetradecadienoyl Coenzyme A <-> Trans-3-Cis-8-Tetradecadienoyl Coenzyme A  (mitochondria)
   Genes: EHHADH or ECI1 or ECI2
   Evidence: PMID 10407780, 7775433

280. Enoyl Coenzyme A Hydratase, EC 4.2.1.17
   H2O + Trans-2-Cis-8-Tetradecadienoyl Coenzyme A <-> (3S)-3-Hydroxy-Cis-8-Tetradecenoyl Coenzyme A  (mitochondria)
   Genes: HADHA or EHHADH or ECHS1 or HADHB
   Evidence: PMID 10407780, 7775433

281. 3-Hydroxyacyl Coenzyme A Dehydrogenase, EC 1.1.1.35
   NAD+ + (3S)-3-Hydroxy-Cis-8-Tetradecenoyl Coenzyme A <-> H+ + NADH + 3-Oxo-Cis-8-Tetradecenoyl Coenzyme A  (mitochondria)
   Genes: HSD17B10 or EHHADH or HSD17B4 or HADH
   Evidence: PMID 10407780, 7775433

282. Phytanate- Coenzyme A Ligase, EC 6.2.1.24
   ATP + CoA + phytanic acid <-> AMP + PPi + 3(S)-Phytanoyl Coenzyme A  (peroxisome)
   Genes: SLC27A2
   Evidence: PMID 11356164

283. Phytanoyl Coenzyme A Dioxygenase, EC 1.14.11.18
   AKG + O2 + 3(S)-Phytanoyl Coenzyme A -> CO2 + succinate + 3(S)-2-Hydroxyphytanoyl Coenzyme A  (peroxisome)
   Genes: PHYH
   Evidence: PMID 8954107

284. RE3072X, EC 1.2.1.3
   3(S)-2-Hydroxyphytanoyl Coenzyme A <-> 2(S)-pristanal + formyl-CoA  (peroxisome)
   Genes: HACL1
   Evidence: PMID 10468558

285. Long-Chain-Aldehyde Dehydrogenase, EC 1.2.1.48
   2(S)-pristanal + H2O + NAD+ <-> 2 H+ + NADH + pristanic acid  (peroxisome)
   Evidence: PMID 11356164, 9662422

286. Long-Chain-Fatty-Acid- Coenzyme A Ligase, EC 6.2.1.3
   ATP + CoA + pristanic acid <-> (2S)-pristanoyl-CoA + AMP + PPi  (peroxisome)
   Genes: ACSL4 or ACSL3 or SLC27A2 or ACSL1 or ACSL6 or ACSL5
   Evidence: PMID 11060359, 11356164

287. Fatty Acid Activation (C15), Peroxisomal
   ATP + CoA + pristanic acid -> AMP + PPi + Pristanoyl Coenzyme A  (peroxisome)
   Genes: SLC27A2
   Evidence: PMID 11591435, 10198260 Closed in the default model.

288. Peroxisomal Lumped Long Chain Fatty Acid Oxidation, EC 3.1.4.17
   3 CoA + 3 H2O + 3 NAD+ + 2 O2 + Pristanoyl Coenzyme A -> acetyl-CoA + 5 H+ + 2 H2O2 + 3 NADH + 2 propanoyl-CoA + 4,8-Dimethylnonanoyl Coenzyme A  (peroxisome)
   Genes: ACAA1 and ACOX3 and EHHADH and HSD17B4
   Evidence: PMID 11591435, 12814641, 15599942, 1679347, 7487879, 8188243

289. Carnitine Dimethyl Nonanoyl Transferase, Revsible, Peroxisomal, EC 2.3.1.7
   L-carnitine + 4,8-Dimethylnonanoyl Coenzyme A <-> CoA + 4,8-dimethylnonanoylcarnitine  (peroxisome)
   Genes: CROT or CRAT
   Evidence: PMID 15464416, 7829107

290. Peroxisomal Acyl Coenzyme A Thioesterase
   H2O + Pristanoyl Coenzyme A -> CoA + H+ + pristanic acid  (peroxisome)
   Genes: ACOT2
   Evidence: PMID 10944470 Closed in the default model.

291. Fatty Acid Beta Oxidation (C15Br->C13Br), Peroxisomal
   CoA + H2O + NAD+ + O2 + Pristanoyl Coenzyme A -> 4,8,12-trimethyltridecanoyl-CoA + H+ + H2O2 + NADH + propanoyl-CoA  (peroxisome)
   Genes: ACAA1 and ACOX3 and EHHADH and HSD17B4
   Evidence: PMID 11591435 Closed in the default model.

292. Fatty Acid Beta Oxidation (C13Br->C11Br), Peroxisomal
   4,8,12-trimethyltridecanoyl-CoA + CoA + H2O + NAD+ + O2 -> acetyl-CoA + H+ + H2O2 + NADH + 2,6,10-Trimethyl Undecanoyl Coenzyme A  (peroxisome)
   Genes: ACAA1 and ACOX3 and EHHADH and HSD17B4
   Evidence: PMID 11591435 Closed in the default model.

293. Fatty Acid Beta Oxidation (C11Br->C9Br), Peroxisomal
   CoA + H2O + NAD+ + O2 + 2,6,10-Trimethyl Undecanoyl Coenzyme A -> H+ + H2O2 + NADH + propanoyl-CoA + 4,8-Dimethylnonanoyl Coenzyme A  (peroxisome)
   Genes: ACAA1 and ACOX3 and EHHADH and HSD17B4
   Evidence: PMID 11591435 Closed in the default model.

294. RE3110R, EC 3.3.2.9
   (6Z,9Z,12Z,15Z)-octadecatetraenoyl-CoA + H+ + malonyl-CoA -> CO2 + CoA + 3-keto-eicosa-8,11,14,17-all-cis-tetraenoyl-CoA  (endoplasmic reticulum)
   Genes: ELOVL5 or ELOVL1 or ELOVL6 or ELOVL2
   Evidence: PMID 10970790

295. RE3112R, EC 3.1.3.59
   H+ + NADPH + 3-keto-eicosa-8,11,14,17-all-cis-tetraenoyl-CoA <-> NADP+ + 3(S)-hydroxy-all-cis-8,11,14,17-eicosatetraenoyl-CoA  (endoplasmic reticulum)
   Genes: ELOVL1
   Evidence: PMID 10970790

296. RE3113R
   3(S)-hydroxy-all-cis-8,11,14,17-eicosatetraenoyl-CoA <-> H2O + eicosa-(2E,8Z,11Z,14Z,17Z)-pentaenoyl-CoA  (endoplasmic reticulum)
   Genes: ELOVL1
   Evidence: PMID 10970790

297. RE3106R
   H+ + NADPH + eicosa-(2E,8Z,11Z,14Z,17Z)-pentaenoyl-CoA <-> (8Z,11Z,14Z,17Z)-eicosatetraenoyl-CoA + NADP+  (endoplasmic reticulum)
   Genes: ELOVL1
   Evidence: PMID 10970790

298. RE3170R
   (8Z,11Z,14Z,17Z)-eicosatetraenoyl-CoA + H+ + malonyl-CoA -> CO2 + CoA + 3-oxo-docosa-10,13,16,19-all-cis-tetraenoyl-CoA  (endoplasmic reticulum)
   Genes: ELOVL5 or ELOVL1 or ELOVL6 or ELOVL2
   Evidence: PMID 10970790

299. RE3171R, EC 6.2.1.3
   H+ + NADPH + 3-oxo-docosa-10,13,16,19-all-cis-tetraenoyl-CoA <-> NADP+ + 3(S)-hydroxy-docosa-10,13,16,19-all-cis-tetraenoyl-CoA  (endoplasmic reticulum)
   Genes: ELOVL1
   Evidence: PMID 10970790

300. RE3172R
   3(S)-hydroxy-docosa-10,13,16,19-all-cis-tetraenoyl-CoA <-> H2O + trans,cis,cis,cis,cis-2,10,13,16,19-docosapentaenoyl-CoA  (endoplasmic reticulum)
   Genes: ELOVL1
   Evidence: PMID 10970790

301. RE3169R, EC 1.1.1.35
   H+ + NADPH + trans,cis,cis,cis,cis-2,10,13,16,19-docosapentaenoyl-CoA <-> 10,13,16,19-docosatetraenoyl-CoA + NADP+  (endoplasmic reticulum)
   Genes: ELOVL1
   Evidence: PMID 10970790

302. RE3174R
   10,13,16,19-docosatetraenoyl-CoA + H+ + malonyl-CoA -> CO2 + CoA + 3-oxo-tetracosa-12,15,18,21-all-cis-tetraenoyl-CoA  (endoplasmic reticulum)
   Genes: ELOVL5 or ELOVL1 or ELOVL6 or ELOVL2
   Evidence: PMID 10970790

303. RE3175R
   H+ + NADPH + 3-oxo-tetracosa-12,15,18,21-all-cis-tetraenoyl-CoA <-> NADP+ + 3(S)-hydroxy-tetracosa-12,15,18,21-all-cis-tetraenoyl-CoA  (endoplasmic reticulum)
   Genes: ELOVL1
   Evidence: PMID 10970790

304. RE3176R
   3(S)-hydroxy-tetracosa-12,15,18,21-all-cis-tetraenoyl-CoA <-> H2O + trans,cis,cis,cis,cis-2,12,15,18,21-tetracosapentaenoyl-CoA  (endoplasmic reticulum)
   Genes: ELOVL1
   Evidence: PMID 10970790

305. RE3173R
   H+ + NADPH + trans,cis,cis,cis,cis-2,12,15,18,21-tetracosapentaenoyl-CoA <-> 12,15,18,21-tetracosatetraenoyl-CoA + NADP+  (endoplasmic reticulum)
   Genes: ELOVL1
   Evidence: PMID 10970790

306. RE3120R, EC 1.2.1.48
   (5Z,8Z,11Z,14Z,17Z)-eicosapentaenoyl-CoA + H+ + malonyl-CoA -> CO2 + CoA + 3-oxo-docosa-7,10,13,16,19-all-cis-pentaenoyl-CoA  (endoplasmic reticulum)
   Genes: ELOVL5 or ELOVL1 or ELOVL6 or ELOVL2
   Evidence: PMID 10970790